Nostoc-punctiforme (paromita98/RECONSTRUCTION-OF-GENOME-SCALE-METABOLIC-MODEL): coenzyme B/coenzyme M regeneration I (methanophenazine-dependent)
Organism: Nostoc punctiforme
3 reactions and 1 gene.

reaction | equation | compartment | EC | gene rule | PMID
Coenzyme B:coenzyme M:methanophenazine oxidoreductase | H+ + CoM-S-S-CoB + Dihydromethanophenazine -> CoM + HTP + Methanophenazine | cytosol | 1.8.98.1 | - | -
Coenzyme B:coenzyme M:methanophenazine oxidoreductase (chemiosmosis) | 3 H+ [cytosol] + CoM-S-S-CoB [cytosol] + Dihydromethanophenazine [cytosol] <-> CoM [cytosol] + HTP [cytosol] + Methanophenazine [cytosol] + 2 H+ [extracellular space] | several | 1.8.98.1 | - | -
Hydrogen:Coenzyme F420 oxidoreductase | Coenzyme F420 + H2 -> Reduced coenzyme F420 | cytosol | 1.12.98.1 | NC_010628_1_6642181_6641105 | -